# Cardiolipin Biosynthesis CL(8:0/14:0/i-14:0/a-15:0) (SMP0674587)

Organism: Rattus norvegicus
Category: Metabolite Pathway / Metabolic
Propagated by homology from SMP0230379

## Summary
Cardiolipin (CL) is an important component of the inner mitochondrial membrane where it constitutes about 20% of the total lipid composition. It is essential for the optimal function of numerous enzymes that are involved in mitochondrial energy metabolism (Wikipedia). Cardiolipin biosynthesis occurs mainly in the mitochondria, but there also exists an alternative synthesis route for CDP-diacylglycerol that takes place in the endoplasmic reticulum. This second route may supplement this pathway. All membrane-localized enzymes are coloured dark green in the image. First, dihydroxyacetone phosphate (or glycerone phosphate) from glycolysis is used by the cytosolic enzyme glycerol-3-phosphate dehydrogenase [NAD(+)] to synthesize sn-glycerol 3-phosphate. Second, the mitochondrial outer membrane enzyme glycerol-3-phosphate acyltransferase esterifies an acyl-group to the sn-1 position of sn-glycerol 3-phosphate to form 1-acyl-sn-glycerol 3-phosphate (lysophosphatidic acid or LPA). Third, the enzyme 1-acyl-sn-glycerol-3-phosphate acyltransferase converts LPA into phosphatidic acid (PA or 1,2-diacyl-sn-glycerol 3-phosphate) by esterifying an acyl-group to the sn-2 position of the glycerol backbone. PA is then transferred to the inner mitochondrial membrane to continue cardiolipin synthesis. Fourth, magnesium-dependent phosphatidate cytidylyltransferase catalyzes the conversion of PA into CDP-diacylglycerol. Fifth, CDP-diacylglycerol--glycerol-3-phosphate 3-phosphatidyltransferase synthesizes phosphatidylglycerophosphate (PGP). Sixth, phosphatidylglycerophosphatase and protein-tyrosine phosphatase dephosphorylates PGP to form phosphatidylglycerol (PG). Last, cardiolipin synthase catalyzes the synthesis of cardiolipin by transferring a phosphatidyl group from a second CDP-diacylglycerol to PG. It requires a divalent metal cation cofactor.

## References
PMID 15057822, PMID 22673903, PMID 15489334, PMID 15632090